4-nitrophenol degradation I in Acutalibacter muris
Subsystem of KB18 (AGStecher/OMM12-Resource), a genome-scale metabolic model of Acutalibacter muris. It holds 4 reactions and 1 gene.

- H2O + NAD + 4-Hydroxymuconic semialdehyde → 2 H+ + NADH + Maleylacetate in the cytosol. 4-Hydroxymuconic-semialdehyde:NAD+ oxidoreductase (EC 1.2.1.61), encoded by QQR29903_1.
- H+ + NADH + Maleylacetate → NAD + 3-Oxoadipate in the cytosol. 3-oxoadipate:NAD+ oxidoreductase (EC 1.3.1.32), encoded by QQR29903_1.
- H+ + NADPH + Maleylacetate → NADP + 3-Oxoadipate in the cytosol. 3-oxoadipate:NADP+ oxidoreductase (EC 1.3.1.32), encoded by QQR29903_1.
- H+ + NADH + 5-Methylmaleylacetate → NAD + 2-Methyl-3-oxoadipate in the cytosol. maleylacetate reductase (EC 1.3.1.32), encoded by QQR29903_1.